Atrazine degradation in Lacticaseibacillus rhamnosus
Subsystem of Lactobacillus rhamnosus strain 319_LRHA (Tjmoutinho/Lactobacillus), a genome-scale metabolic model of Lacticaseibacillus rhamnosus. It holds 4 reactions and 2 genes.
The model file names no subsystems; reactions are grouped by the subsystem or pathway that their identifiers have in BiGG, VMH, KEGG or MetaCyc, so a group may be only a fragment of its pathway.

1. rxn04779 (rxn04779_c), EC 3.5.4.-
   H2O + H+ + Cyromazine <-> NH3 + N-Cyclopropylammeline  (cytosol)
   Genes: 47715__SBML_DOTiSBML_DOT__peg_._2393

2. rxn04780 (rxn04780_c), EC 3.5.4.-
   H2O + H+ + N-Cyclopropylammeline <-> NH3 + N-Cyclopropylammelide  (cytosol)
   Genes: 47715__SBML_DOTiSBML_DOT__peg_._2393

3. rxn04781 (rxn04781_c), EC 3.5.4.-
   H2O + H+ + N-Cyclopropylammelide <-> Cyanuric acid + Cyclopropylamine  (cytosol)
   Genes: 47715__SBML_DOTiSBML_DOT__peg_._2393

4. biuret amidohydrolase (rxn03849_c), EC 3.5.1.84
   H2O + Biuret <-> NH3 + Allophanate  (cytosol)
   Genes: 47715__SBML_DOTiSBML_DOT__peg_._1656